Methane metabolism in Limosilactobacillus reuteri
Subsystem of Lactobacillus reuteri strain 117n (Tjmoutinho/Lactobacillus), a genome-scale metabolic model of Limosilactobacillus reuteri. It holds 3 reactions and 4 genes.
The model file names no subsystems; reactions are grouped by the subsystem or pathway that their identifiers have in BiGG, VMH, KEGG or MetaCyc, so a group may be only a fragment of its pathway.

1. D-arabino-hex-3-ulose-6-phosphate isomerase, EC 5.3.1.27
   D-arabino-6-Phospho-hex-3-ulose <=> D-fructose-6-phosphate  (cytosol)
   Genes: 1598_._328_._peg_._1505

2. ATP:D-fructose-6-phosphate 1-phosphotransferase, EC 2.7.1.11
   ATP + D-fructose-6-phosphate <=> ADP + H+ + D-fructose-1,6-bisphosphate  (cytosol)
   Genes: 1598_._328_._peg_._2132 or 1598_._328_._peg_._318

3. D-fructose-1,6-bisphosphate D-glyceraldehyde-3-phosphate-lyase (glycerone-phosphate-forming), EC 4.1.2.13
   D-fructose-1,6-bisphosphate <=> Glycerone-phosphate + Glyceraldehyde3-phosphate  (cytosol)
   Genes: 1598_._328_._peg_._1978

Genes: 1598_._328_._peg_._2132, 1598_._328_._peg_._318, 1598_._328_._peg_._1978, 1598_._328_._peg_._1505